folate transformations I in Flavonifractor plautii
Subsystem of YL31 (AGStecher/OMM12-Resource), a genome-scale metabolic model of Flavonifractor plautii. It holds 8 reactions and 4 genes.

- NADP + 5-10-Methylenetetrahydrofolate <-> NADPH + 5-10-Methenyltetrahydrofolate in the cytosol. 5,10-methylenetetrahydrofolate:NADP+ oxidoreductase (EC 1.5.1.5), encoded by QQR05780_1.
- H2O + 5-10-Methenyltetrahydrofolate <-> H+ + 10-Formyltetrahydrofolate in the cytosol. 5,10-Methenyltetrahydrofolate 5-hydrolase(decyclizing) (EC 3.5.4.9), encoded by QQR05780_1.
- H+ + NADPH + 5-10-Methylenetetrahydrofolate -> NADP + 5-Methyltetrahydrofolate in the cytosol. 5-methyltetrahydrofolate:NADP+ oxidoreductase (EC 1.5.1.20, 1.1.1.171), encoded by QQR05684_1.
- H+ + NADH + 5-10-Methylenetetrahydrofolate -> NAD + 5-Methyltetrahydrofolate in the cytosol. 5-methyltetrahydrofolate:NAD+ oxidoreductase (EC 1.5.1.20, 1.1.1.171), encoded by QQR05684_1.
- 5-Methyltetrahydropteroyltri-L-glutamate + Selenohomocysteine <-> Tetrahydropteroyltri-L-glutamate + Selenomethionine in the cytosol. 5-methyltetrahydropteroyltri-L-glutamate:L-selenohomocysteine Se-methyltransferase (EC 2.1.1.14), no gene assigned.
- ATP + Formate + Tetrahydrofolate -> Phosphate + ADP + 10-Formyltetrahydrofolate in the cytosol. Formate:tetrahydrofolate ligase (ADP-forming) (EC 6.3.4.3), encoded by QQR05783_1.
- H2O + Glycine + 5-10-Methylenetetrahydrofolate <-> L-Serine + Tetrahydrofolate in the cytosol. 5,10-Methylenetetrahydrofolate:glycine hydroxymethyltransferase (EC 2.1.2.1), encoded by QQR07823_1.
- L-Serine + H4MPT -> H2O + Glycine + 5,10-Methylenetetrahydromethanopterin in the cytosol. 5,10-methylenetetrahydromethanopterin:glycine hydroxymethyltransferase (EC 2.1.2.1), encoded by QQR07823_1. Closed in the default model.

Genes: QQR05783_1, QQR07823_1, QQR05780_1, QQR05684_1